Arginine and proline metabolism in Eutrema salsugineum
Subsystem of Eutrema_salsugineum_SEED_model (dengxiao01/model_contorl), a genome-scale metabolic model of Eutrema salsugineum. It holds 25 reactions and 16 genes.
The model file names no subsystems; reactions are grouped by the subsystem or pathway that their identifiers have in BiGG, VMH, KEGG or MetaCyc, so a group may be only a fragment of its pathway.

1. ATP:L-glutamate 5-phosphotransferase (rxn00179_c0), EC 2.7.2.11
   ATP + L-Glutamate <=> ADP + L-Glutamyl 5-phosphate  (cytosol_0)
   Genes: Thhalv10016322m or Thhalv10010150m

2. L glutamate 5 semialdehyde NADP plus 5 oxidoreductase phosphorylating (rxn02373_c0), EC 1.2.1.41
   NADP + Phosphate + L-Glutamate5-semialdehyde <=> NADPH + H+ + L-Glutamyl 5-phosphate  (cytosol_0)
   Genes: Thhalv10016322m or Thhalv10010150m

3. L-Arginine amidinohydrolase (rxn00394_d0), EC 3.5.3.1
   H2O + L-Arginine => Ornithine + Urea  (stroma_0)
   Genes: Thhalv10028793m

4. Carbamoyl-phosphate:L-ornithine carbamoyltransferase (rxn01019_d0), EC 2.1.3.3
   Ornithine + Carbamoylphosphate <=> Phosphate + H+ + Citrulline  (stroma_0)
   Genes: Thhalv10018722m

5. N2-Acetyl-L-ornithine:L-glutamate N-acetyltransferase (rxn01636_d0), EC 2.3.1.35
   L-Glutamate + N-Acetylornithine <=> Ornithine + N-Acetyl-L-glutamate  (stroma_0)
   Genes: Thhalv10016608m

6. ATP:N-acetyl-L-glutamate 5-phosphotransferase (rxn01917_d0), EC 2.7.2.8
   ATP + N-Acetyl-L-glutamate <=> ADP + n-acetylglutamyl-phosphate  (stroma_0)
   Genes: Thhalv10006042m

7. N acetyl L glutamate 5 semialdehyde NADP plus 5 oxidoreductase phosphrylating d0 (rxn02465_d0), EC 1.2.1.38
   NADP + Phosphate + 2-Acetamido-5-oxopentanoate <=> NADPH + H+ + n-acetylglutamyl-phosphate  (stroma_0)
   Genes: Thhalv10002012m or Thhalv10023506m

8. L-Arginine amidinohydrolase (rxn00394_m0), EC 3.5.3.1
   H2O + L-Arginine => Ornithine + Urea  (mitochondria_0)
   Genes: Thhalv10028793m

9. Ornithine oxo glutarate aminotransferase m0 (rxn20496_m0), EC 2.6.1.13
   2-Oxoglutarate + Ornithine <=> L-Glutamate + L-Glutamate5-semialdehyde  (mitochondria_0)
   Genes: Thhalv10000861m

10. L-glutamate 5-semialdehyde dehydratase (spontaneous) (rxn02374_m0)
   L-Glutamate5-semialdehyde => H2O + H+ + 1-Pyrroline-5-carboxylate  (mitochondria_0)
   Genes: unknown gene

11. N2-Acetyl-L-ornithine amidohydrolase (rxn00469_c0), EC 3.5.1.14, 3.5.1.16
   H2O + N-Acetylornithine <=> Acetate + Ornithine  (cytosol_0)
   Genes: Thhalv10025214m

12. L-Proline:NAD+ 5-oxidoreductase (rxn00929_c0), EC 1.5.1.2
   NAD + L-Proline <=> NADH + 2 H+ + 1-Pyrroline-5-carboxylate  (cytosol_0)
   Genes: Thhalv10014353m

13. L-Proline:NADP+ 5-oxidoreductase (rxn00931_c0), EC 1.5.1.2
   NADP + L-Proline <=> NADPH + 2 H+ + 1-Pyrroline-5-carboxylate  (cytosol_0)
   Genes: Thhalv10014353m

14. L-Proline:NAD+ 5-oxidoreductase (rxn00929_d0), EC 1.5.1.2
   NAD + L-Proline <=> NADH + 2 H+ + 1-Pyrroline-5-carboxylate  (stroma_0)
   Genes: Thhalv10014353m

15. L-Proline:NADP+ 5-oxidoreductase (rxn00931_d0), EC 1.5.1.2
   NADP + L-Proline <=> NADPH + 2 H+ + 1-Pyrroline-5-carboxylate  (stroma_0)
   Genes: Thhalv10014353m

16. N2-Acetyl-L-ornithine:2-oxoglutarate aminotransferase (rxn01637_d0), EC 2.6.1.11
   2-Oxoglutarate + N-Acetylornithine <=> L-Glutamate + 2-Acetamido-5-oxopentanoate  (stroma_0)
   Genes: Thhalv10000649m or Thhalv10018519m

17. ATP:L-glutamate 5-phosphotransferase (rxn00179_d0), EC 2.7.2.11
   ATP + L-Glutamate <=> ADP + L-Glutamyl 5-phosphate  (stroma_0)
   Genes: Thhalv10016322m or Thhalv10010150m

18. L glutamate 5 semialdehyde NADP plus 5 oxidoreductase phosphorylating d0 (rxn02373_d0), EC 1.2.1.41
   NADP + Phosphate + L-Glutamate5-semialdehyde <=> NADPH + H+ + L-Glutamyl 5-phosphate  (stroma_0)
   Genes: Thhalv10016322m or Thhalv10010150m

19. Acetyl-CoA:L-glutamate N-acetyltransferase (rxn00192_d0), EC 2.3.1.1
   Acetyl-CoA + L-Glutamate => CoA + H+ + N-Acetyl-L-glutamate  (stroma_0)
   Genes: Thhalv10016608m or Thhalv10000095m or Thhalv10024840m

20. L-glutamate 5-semialdehyde dehydratase (spontaneous) (rxn02374_c0)
   L-Glutamate5-semialdehyde => H2O + H+ + 1-Pyrroline-5-carboxylate  (cytosol_0)
   Genes: unknown gene

21. L-glutamate 5-semialdehyde dehydratase (spontaneous) (rxn02374_d0)
   L-Glutamate5-semialdehyde => H2O + H+ + 1-Pyrroline-5-carboxylate  (stroma_0)
   Genes: unknown gene

22. L-glutamate 5-semialdehyde dehydratase (spontaneous) (rxn02374_v0)
   L-Glutamate5-semialdehyde => H2O + H+ + 1-Pyrroline-5-carboxylate  (vacuole_0)
   Genes: unknown gene

23. L-glutamate 5-semialdehyde dehydratase (spontaneous) (rxn02374_x0)
   L-Glutamate5-semialdehyde => H2O + H+ + 1-Pyrroline-5-carboxylate  (peroxisome_0)
   Genes: unknown gene

24. L-Arginine,NADPH:oxygen oxidoreductase (nitric-oxide-forming) (rxn14058_d0), EC 1.14.13.39
   3 NADPH + 4 O2 + 2 L-Arginine + H+ => 4 H2O + 3 NADP + 2 Citrulline + 2 NO  (stroma_0)
   Genes: Thhalv10010252m

25. L-Arginine,NADPH:oxygen oxidoreductase (nitric-oxide-forming) (rxn14058_m0), EC 1.14.13.39
   3 NADPH + 4 O2 + 2 L-Arginine + H+ => 4 H2O + 3 NADP + 2 Citrulline + 2 NO  (mitochondria_0)
   Genes: Thhalv10010252m

Genes: Thhalv10016322m, Thhalv10010150m, Thhalv10016608m, Thhalv10000095m, Thhalv10024840m, Thhalv10028793m, Thhalv10025214m, Thhalv10014353m, Thhalv10018722m, Thhalv10000649m, Thhalv10018519m, Thhalv10006042m, Thhalv10002012m, Thhalv10023506m, Thhalv10010252m, Thhalv10000861m